KBase model GCF_000316515.1: Fructose and mannose metabolism
Organism: Cyanobium gracile PCC 6307
5 reactions and 5 genes.
The model file names no subsystems; reactions are grouped by the subsystem or pathway that their identifiers have in BiGG, VMH, KEGG or MetaCyc, so a group may be only a fragment of its pathway.

- GTP + D-Mannose1-phosphate <-> PPi + GDP-mannose in the cytosol. GTP:alpha-D-mannose-1-phosphate guanylyltransferase (EC 2.7.7.13), encoded by CYAGR_RS13550.
- GDP-mannose -> H2O + GDP-4-dehydro-D-rhamnose in the cytosol. GDP-mannose 4,6-hydro-lyase (GDP-4-dehydro-6-deoxy-D-mannose-forming) (EC 4.2.1.47), encoded by CYAGR_RS05635.
- NADP + GDP-L-fucose <-> NADPH + H+ + GDP-4-dehydro-D-rhamnose in the cytosol. GDP-L-fucose:NADP+ 4-oxidoreductase (3,5-epimerizing) (EC 1.1.1.271), encoded by CYAGR_RS05640.
- GDP + D-Mannose1-phosphate <-> Phosphate + GDP-mannose in the cytosol. GDP:D-mannose-1-phosphate guanylyltransferase (EC 2.7.7.22), encoded by CYAGR_RS04265.
- D-fructose-1-phosphate <-> Glycerone-phosphate + D-Glyceraldehyde in the cytosol. D-Fructose 1-phosphate D-glyceraldehyde-3-phosphate-lyase (EC 4.1.2.13), encoded by CYAGR_RS03385.

Genes: CYAGR_RS05635, CYAGR_RS13550, CYAGR_RS03385, CYAGR_RS04265, CYAGR_RS05640